One subsystem of Lactobacillus plantarum strain Nizo2801 (Tjmoutinho/Lactobacillus), a genome-scale metabolic model of Lactiplantibacillus plantarum: 9 reactions and 12 genes.
The model file names no subsystems; reactions are grouped by the subsystem or pathway that their identifiers have in BiGG, VMH, KEGG or MetaCyc, so a group may be only a fragment of its pathway.

- ATP + Mevalonic acid ⇌ ADP + H+ + 5-phosphomevalonate in the cytosol. ATP:(R)-mevalonate 5-phosphotransferase (EC 2.7.1.36), encoded by 1590_._215_._peg_._177 or (1590_._215_._peg_._1349 or 1590_._215_._peg_._1676).
- ATP + H+ + 5-phosphomevalonate ⇌ ADP + 5-diphosphomevalonate in the cytosol. ATP:(R)-5-phosphomevalonate phosphotransferase (EC 2.7.4.2), encoded by 1590_._215_._peg_._179.
- ATP + 5-diphosphomevalonate → ADP + Phosphate + CO2 + Isopentenyldiphosphate in the cytosol. ATP:(R)-5-diphosphomevalonate carboxy-lyase (adding ATP; isopentenyl-diphosphate-forming) (EC 4.1.1.33), encoded by 1590_._215_._peg_._178.
- Isopentenyldiphosphate + Farnesyldiphosphate → PPi + H+ + Geranylgeranyl diphosphate in the cytosol. trans,trans-Farnesyl-diphosphate:isopentenyl-diphosphate farnesyltranstransferase (EC 2.5.1.29), encoded by (1590_._215_._peg_._2473 or 1590_._215_._peg_._518) or 1590_._215_._peg_._2474.
- Isopentenyldiphosphate ⇌ DMAPP in the cytosol. Isopentenyl-diphosphate delta3-delta2-isomerase (EC 5.3.3.2), encoded by 1590_._215_._peg_._180.
- Isopentenyldiphosphate + DMAPP → PPi + H+ + Geranyldiphosphate in the cytosol. Dimethylallyl-diphosphate:isopentenyl-diphosphate (EC 2.5.1.1), encoded by 1590_._215_._peg_._296.
- Isopentenyldiphosphate + Geranyldiphosphate → PPi + H+ + Farnesyldiphosphate in the cytosol. Geranyl-diphosphate:isopentenyl-diphosphate geranyltrans-transferase (EC 2.5.1.10), encoded by 1590_._215_._peg_._296 or 1590_._215_._peg_._296.
- 8 Isopentenyldiphosphate + Farnesyldiphosphate ⇌ 8 PPi + 8 H+ + Bactoprenyl diphosphate in the cytosol. Undecaprenyl diphosphate synthase (EC 2.5.1.31), encoded by 1590_._215_._peg_._3049.
- 2 NAD + CoA + Mevalonic acid ⇌ 2 NADH + 2 H+ + HMG-CoA in the cytosol. (R)-Mevalonate:NAD+ oxidoreductase (CoA-acetylating) (EC 1.1.1.88), encoded by 1590_._215_._peg_._639.

Subsystem: Terpenoid backbone biosynthesis